174.80 (emmamglass/PATHGENN): Fatty Acid Degradation
Organism: Leptospira borgpetersenii
9 reactions and 30 genes.
The model file names no subsystems; reactions are grouped by the subsystem or pathway that their identifiers have in BiGG, VMH, KEGG or MetaCyc, so a group may be only a fragment of its pathway.
The model names genes by KEGG entries, such as lbj:LBJ_2467. These are probably homologs, not this organism's own genes.

1. Butanoyl-CoA:oxygen 2-oxidoreductase, EC 1.3.3.6, 1.3.8.1, 1.3.99.-
   Butyryl-CoA + FAD ⇌ Crotonyl-CoA + FADH2  (cytosol)
   Genes: lbj:LBJ_2467 or lbj:LBJ_1648 or lbj:LBJ_2860 or lbj:LBJ_0568 or sfla:SPHFLASMR4Y_01522 or fnu:FN1424 or lbj:LBJ_1583 or lib:E4T55_02095 or lbi:LEPBI_I1259 or laj:A0128_11770

2. Probable Enoyl-Coa Hydratase/Isomerase, EC 4.2.1.-, 4.2.1.17, 4.2.1.55
   H2O + Crotonyl-CoA ⇌ (S)-3-Hydroxybutyryl-CoA  (cytosol)
   Genes: lwl:FHG68_12360 or lbj:LBJ_2508 or lbj:LBJ_0289 or lbj:LBJ_0888 or lie:LIF_A2931 or lbj:LBJ_1388

3. Long-Chain-3-Hydroxyacyl-Coa Dehydrogenase, EC 1.1.1.211, 1.1.1.35
   NAD + (S)-3-Hydroxybutyryl-CoA ⇌ NADH + H+ + Acetoacetyl-CoA  (cytosol)
   Genes: vcp:H9L18_12175 or cbw:RR42_s3042

4. Acetyl-Coa C-Acyltransferase, Putative / 3-Ketoacyl-Coa Thiolase, Putative, EC 2.3.1.9
   2 Acetyl-CoA ⇌ Acetoacetyl-CoA + CoA  (cytosol)
   Genes: lbj:LBJ_0552 or lbj:LBJ_2862 or lbl:LBL_2507 or lbj:LBJ_2901

5. Lauroyl-CoA:(acceptor) 2,3-oxidoreductase, EC 1.3.3.6, 1.3.99.-, 1.3.99.13
   (2E)-Dodecenoyl-CoA + FADH2 → Lauroyl-CoA + FAD  (cytosol)
   Genes: lbj:LBJ_2467 or lbj:LBJ_1648 or lbj:LBJ_2860 or lbj:LBJ_0568 or sfla:SPHFLASMR4Y_01522 or lbj:LBJ_1583 or lib:E4T55_02095 or lbi:LEPBI_I1259 or laj:A0128_11770

6. Octanoyl-CoA:oxygen 2-oxidoreductase, EC 1.3.3.6, 1.3.99.-, 1.3.99.13
   (2E)-Octenoyl-CoA + FADH2 → Octanoyl-CoA + FAD  (cytosol)
   Genes: lbj:LBJ_2467 or lbj:LBJ_1648 or lbj:LBJ_2860 or lbj:LBJ_0568 or sfla:SPHFLASMR4Y_01522 or lbj:LBJ_1583 or lib:E4T55_02095 or lbi:LEPBI_I1259 or laj:A0128_11770

7. Decanoyl-CoA:(acceptor) 2,3-oxidoreductase, EC 1.3.3.6, 1.3.99.-, 1.3.99.13
   (2E)-Decenoyl-CoA + FADH2 → Decanoyl-CoA + FAD  (cytosol)
   Genes: lbj:LBJ_2467 or lbj:LBJ_1648 or lbj:LBJ_2860 or lbj:LBJ_0568 or sfla:SPHFLASMR4Y_01522 or lbj:LBJ_1583 or lib:E4T55_02095 or lbi:LEPBI_I1259 or laj:A0128_11770

8. primary_alcohol:NAD+ oxidoreductase, EC 1.1.1.1, 1.1.1.71
   1-Alcohol + NAD ⇌ NADH + H+ + RCHO  (cytosol)
   Genes: caby:Cabys_569 or lbj:LBJ_2359 or bxe:Bxe_C1266 or awo:Awo_c17360 or lil:LA_0325 or tpe:Tpen_1516

9. Aldehyde:NAD+ oxidoreductase, EC 1.2.1.3, 1.2.1.5
   RCHO + H2O + NAD ⇌ NADH + Fatty acid + 2 H+  (cytosol)
   Genes: lbj:LBJ_0465 or sld:T261_0279

Genes: lbj:LBJ_2467, lbj:LBJ_1648, lbj:LBJ_2860, lbj:LBJ_0568, sfla:SPHFLASMR4Y_01522, fnu:FN1424, lbj:LBJ_1583, lib:E4T55_02095, lbi:LEPBI_I1259, laj:A0128_11770, lwl:FHG68_12360, lbj:LBJ_2508, lbj:LBJ_0289, lbj:LBJ_0888, lie:LIF_A2931, lbj:LBJ_1388, lbj:LBJ_0465, sld:T261_0279, lbj:LBJ_0552, lbj:LBJ_2862, lbl:LBL_2507, lbj:LBJ_2901, vcp:H9L18_12175, cbw:RR42_s3042, caby:Cabys_569, lbj:LBJ_2359, bxe:Bxe_C1266, awo:Awo_c17360, lil:LA_0325, tpe:Tpen_1516